Arginine and proline metabolism in Enterococcus sp. HSIEG1
Subsystem of 1316414.3 (emmamglass/PATHGENN), a genome-scale metabolic model of Enterococcus sp. HSIEG1. It holds 23 reactions and 42 genes.
The model file names no subsystems; reactions are grouped by the subsystem or pathway that their identifiers have in BiGG, VMH, KEGG or MetaCyc, so a group may be only a fragment of its pathway.
Identifiers like ehr:EHR_01655 are KEGG genes, often of other species, which seem to stand in for this genome's matching genes.

1. AGMATINE-DEIMINASE-RXN, EC 3.5.3.12
   Agmatine + H2O → N-Carbamoylputrescine + NH3  (cytosol)
   Genes: ehr:EHR_01655

2. Acetyl-Coa:Putrescine N-Acetyltransferase, EC 2.3.1.57
   Putrescine + Acetyl-CoA → N-Acetylputrescine + CoA + H+  (cytosol)
   Genes: bsr:I33_2699 or pms:KNP414_04298 or ega:AL523_15320 or ful:C4N20_06050 or vcp:H9L18_13605

3. Proline Racemase, EC 5.1.1.4
   L-Proline → D-Proline  (cytosol)
   Genes: apra:G3A50_21160

4. rxn05124, EC 1.4.3.-, 1.4.3.M3
   gamma-L-Glutamylputrescine + H2O + O2 → gamma-glutamyl-gamma-butyraldehyde + H2O2 + NH3  (cytosol)
   Genes: cagg:HYG79_08775

5. Urea-1-carboxylate amidohydrolase, EC 3.5.1.54
   Allophanate + H2O + 3 H+ → 2 CO2 + 2 NH3  (cytosol)
   Genes: ndp:E2C04_14660

6. 4-Guanidinobutanamide amidohydrolase, EC 3.5.1.4
   4-Guanidinobutanamide + H2O → 4-Guanidinobutanoate + NH3  (cytosol)
   Genes: fbt:D770_25305 or vei:Veis_0353 or mmw:Mmwyl1_0451 or ecas:ECBG_02729 or lagg:B0E33_10030

7. L-erythro-4-Hydroxyglutamate:2-oxoglutarate aminotransferase, EC 2.6.1.1, 2.6.1.23
   (2S,4R)-2-amino-4-hydroxypentanedioate + 2-Oxoglutarate ⇌ (2R)-2-hydroxy-4-oxopentanedioate + L-Glutamate  (cytosol)
   Genes: pfu:PF0522 or nou:Natoc_0994

8. Amino-Acid N-Acetyltransferase, EC 2.3.1.1
   Acetyl-CoA + L-Glutamate → CoA + H+ + N-Acetyl-L-glutamate  (cytosol)
   Genes: ock:EXM22_04220 or ade:Adeh_1022 or cpc:Cpar_0156 or ega:AL523_07090

9. ACETYLGLUTKIN-RXN, EC 2.7.2.8
   N-Acetyl-L-glutamate + ATP ⇌ n-acetylglutamyl-phosphate + ADP  (cytosol)
   Genes: ecas:ECBG_01522

10. N-Acetyl-G-Glutamyl-Phosphate Reductase, Irreversible, Mitochondrial, EC 1.2.1.38
   NADPH + H+ + n-acetylglutamyl-phosphate ⇌ 2-Acetamido-5-oxopentanoate + NADP + Phosphate  (cytosol)
   Genes: ega:AL523_07085

11. 2-N-acetyl-L-ornithine:2-oxoglutarate 5-aminotransferase, EC 2.6.1.11
   N-Acetylornithine + 2-Oxoglutarate ⇌ L-Glutamate + 2-Acetamido-5-oxopentanoate  (cytosol)
   Genes: ega:AL523_07080

12. 2-N-acetyl-L-ornithine:L-glutamate N-acetyltransferase, EC 2.3.1.35
   L-Glutamate + N-Acetylornithine ⇌ Ornithine + N-Acetyl-L-glutamate  (cytosol)
   Genes: ega:AL523_07090

13. Carbamoyl-phosphate:L-ornithine carbamoyltransferase, EC 2.1.3.3
   Ornithine + Carbamoylphosphate → Citrulline + Phosphate + H+  (cytosol)
   Genes: stq:Spith_0607 or csci:HDCHBGLK_00892 or lsa:LCA_0371 or pya:PYCH_05820 or ega:AL523_10445 or ecas:ECBG_03142 or nsa:Nitsa_0260

14. ATP-L-glutamate 5-phosphotransferase, EC 2.7.2.11
   ATP + L-Glutamate ⇌ ADP + L-Glutamyl 5-phosphate  (cytosol)
   Genes: ega:AL523_05140

15. Glutamate-5-Semialdehyde Dehydrogenase, Glyoxysome, EC 1.2.1.41
   L-Glutamyl 5-phosphate + NADPH + H+ → L-Glutamate5-semialdehyde + NADP + Phosphate  (cytosol)
   Genes: ecas:ECBG_01168

16. ARGININE-DEIMINASE-RXN, EC 3.5.3.6
   H2O + L-Arginine → NH3 + Citrulline  (cytosol)
   Genes: vpi:BW732_06945 or ega:AL523_10040 or ecas:ECBG_03141

17. Creatinine iminohydrolase, EC 3.5.4.1, 3.5.4.21
   Creatinine + H2O + H+ ⇌ N-Methylhydantoin + NH3  (cytosol)
   Genes: ega:AL523_16980 or sfa:Sfla_2548 or hadh:FRZ61_25300

18. 1-pyrroline-5-carboxylate reductase, EC 1.5.1.2
   NADP + L-Proline ⇌ 1-Pyrroline-5-carboxylate + NADPH + 2 H+  (cytosol)
   Genes: fpla:A4U99_07255 or ega:AL523_07330

19. 1-pyrroline-5-carboxylate reductase, EC 1.5.1.2
   NAD + L-Proline ⇌ NADH + 2 H+ + 1-Pyrroline-5-carboxylate  (cytosol)
   Genes: fpla:A4U99_07255 or ega:AL523_07330

20. HPROa, EC 1.5.1.2
   trans-4-Hydroxy-L-proline + NAD ⇌ 3-Hydroxy-L-1-pyrroline-5-carboxylate + NADH + 2 H+  (cytosol)
   Genes: fpla:A4U99_07255 or ega:AL523_07330

21. L-hydroxyproline dehydrogenase (NADP), EC 1.5.1.2
   NADP + trans-4-Hydroxy-L-proline ⇌ NADPH + 2 H+ + 3-Hydroxy-L-1-pyrroline-5-carboxylate  (cytosol)
   Genes: fpla:A4U99_07255 or ega:AL523_07330

22. D-Aspartate:2-oxoglutarate aminotransferase, EC 2.6.1.21
   D-Aspartate + 4-Hydroxy-2-oxoglutarate ⇌ 4-Hydroxy-L-glutamate + Oxaloacetate  (cytosol)
   Genes: ecas:ECBG_01093

23. Creatinine amidohydrolase, EC 3.5.2.10
   Creatinine + H2O ⇌ Creatine  (cytosol)
   Genes: crs:FQB35_12790